One subsystem of AGORA2 Campylobacter jejuni subsp jejuni P854, a genome-scale metabolic model of Campylobacter jejuni subsp jejuni P854, version 2.01: 5 reactions and 4 genes.

1. Propanoate:CoA ligase (AMP-forming) irreversible
   ATP + H+ + Propionate => Propinol adenylate + Diphosphate  (cytosol)
   Genes: IB90_RS00830 or WP_044260295.1

2. Propinol Adenylate:Coa Ligase (AMP-Forming) Ec:6.2.1.17 Ec:6.2.1.1
   Propinol adenylate + CoA <=> AMP + H+ + Propanoyl-CoA  (cytosol)
   Genes: WP_044260295.1 or IB90_RS00830

3. ATP:(R)-Glycerate 3-Phosphotransferase Ec:2.7.1.31
   ATP + D-glycerate => 3-Phospho-D-glycerate + ADP + H+  (cytosol)
   Genes: IB90_RS06340

4. Isocitrate:NADP+ Oxidoreductase (Decarboxylating) Ec:1.1.1.42
   Isocitrate + NADP+ <=> oxalatosuccinate(3-) + H+ + NADPH  (cytosol)
   Genes: IB90_RS05825

5. Oxalosuccinate:NADP+ Oxidoreductase (Decarboxylating) Ec:1.1.1.42
   oxalatosuccinate(3-) + H+ => 2-Oxoglutarate + CO2  (cytosol)
   Genes: IB90_RS05825

Subsystem: Unassigned